One subsystem of target_model_temp_malcoa (kaist-sbml/gem), a genome-scale metabolic model of an organism or community that the file does not name: 9 reactions and 3 genes.

reaction | equation | compartment | EC | gene rule | PMID
1,3,4,6-tetrachloro-1,4-cyclohexadiene chlorohydrolase | H2O + 1,3,4,6-Tetrachloro-1,4-cyclohexadiene ⇌ Chloride + 2,4,5-Trichloro-2,5-cyclohexadiene-1-ol + H+ | cytoplasm | - | SVEN_RS29295 | -
rxn03671 | 2,4,5-Trichloro-2,5-cyclohexadiene-1-ol + H2O ⇌ 2,5-Dichloro-2,5-cyclohexadiene-1,4-diol + H+ + Chloride | cytoplasm | - | SVEN_RS29295 | -
beta-2,3,4,5,6-Pentachlorocyclohexanol halidohydrolase | beta-2,3,4,5,6-Pentachlorocyclohexanol + H2O ⇌ Chloride + beta-2,3,5,6-Tetrachloro-1,4-cyclohexanediol + H+ | cytoplasm | - | SVEN_RS29295 | -
Pentachlorophenol,NADPH:oxygen oxidoreductase (hydroxylating, dechloronating) | H2O + Chloride + Tetrachlorohydroquinone + 2 NADP+ ⇌ Pentachlorophenol + O2 + 2 NADPH | cytoplasm | - | SVEN_RS34400 | -
beta-hexachlorocyclohexane halidohydrolase | H2O + beta-1,2,3,4,5,6-Hexachlorocyclohexane ⇌ beta-2,3,4,5,6-Pentachlorocyclohexanol + Chloride + H+ | cytoplasm | - | SVEN_RS29295 | -
rxn02969 | 2 H+ + 3-Chloro-cis,cis-muconate ⇌ O2 + 4-Chlorocatechol | cytoplasm | - | SVEN_RS21230 | -
catechol:oxygen 1,2-oxidoreductase | 2-Chloro-cis,cis-muconate + 2 H+ ⇌ O2 + 3-Chlorocatechol | cytoplasm | - | SVEN_RS21230 | -
catechol:oxygen 1,2-oxidoreductase | H+ + 2,3,5-Trichloro-cis,cis-muconate ⇌ O2 + 3,4,6-Trichlorocatechol | cytoplasm | - | SVEN_RS21230 | -
tetrachlorocatechol:oxygen 1,2-oxidoreductase | Tetrachlorocatechol + O2 ⇌ Tetrachloro-cis,cis-muconate | cytoplasm | - | SVEN_RS21230 | -

Genes: SVEN_RS29295, SVEN_RS34400, SVEN_RS21230

Subsystem: Chlorocyclohexane and chlorobenzene degradation